Glycolysis / Gluconeogenesis in Streptococcus sp. HSISS3
Subsystem of 1316412.3 (emmamglass/Bacterial_Pathogens_GENRE_Database), a genome-scale metabolic model of Streptococcus sp. HSISS3. It holds 27 reactions and 40 genes.
The model file names no subsystems; reactions are grouped by the subsystem or pathway that their identifiers have in BiGG, VMH, KEGG or MetaCyc, so a group may be only a fragment of its pathway.
Gene identifiers with a prefix, such as stj:SALIVA_1401, appear to be sequence matches in KEGG and can belong to other species.

- D-Glucose ⇌ beta-D-Glucose in the cytosol. Aldose 1-epimerase (EC 5.1.3.3), encoded by stj:SALIVA_1401 or ssv:SSU98_0443.
- ATP + beta-D-Glucose ⇌ ADP + H+ + beta-D-Glucose 6-phosphate in the cytosol. Glucokinase (EC 2.7.1.1, 2.7.1.2), encoded by ssr:SALIVB_1305 or lam:LA2_04665 or lcr:LCRIS_00900.
- D-glucose-6-phosphate ⇌ beta-D-Glucose 6-phosphate in the cytosol. Glucose-6-Phosphate Isomerase (EC 5.1.3.15, 5.3.1.9), encoded by stf:Ssal_01987 or eio:H9L01_02140.
- beta-D-Glucose 6-phosphate ⇌ D-fructose-6-phosphate in the cytosol. Glucose-6-Phosphate Isomerase (EC 5.3.1.9), encoded by stf:Ssal_01987 or eio:H9L01_02140.
- Salicin-6P + H2O ⇌ Saligenin + beta-D-Glucose 6-phosphate in the cytosol. Salicin 6-phosphate glucohydrolase (EC 3.2.1.86), encoded by sof:NCTC11214_02786 or seqi:A6J79_00955.
- Arbutin-6P + H2O ⇌ Quinol + beta-D-Glucose 6-phosphate in the cytosol. Arbutin 6-phosphate glucohydrolase (EC 3.2.1.86), encoded by sof:NCTC11214_02786 or seqi:A6J79_00955.
- Dihydrolipoamide-E + NAD ⇌ Enzyme N6-(lipoyl)lysine + NADH + H+ in the cytosol. Enzyme N6-(Dihydrolipoyl)Lysine:Nad+ Oxidoreductase; Dihydrolipoyl Dehydrogenase (EC 1.8.1.4), encoded by strs:SSAL8618_05325.
- Glucose-1-phosphate ⇌ D-glucose-6-phosphate in the cytosol. Phosphoglucomutase (EC 5.4.2.2, 5.4.2.5), encoded by salx:SALLE_v1c03860 or stj:SALIVA_1246.
- Ethanol + NAD ⇌ NADH + H+ + Acetaldehyde in the cytosol. ALCOHOL-DEHYDROG-RXN (EC 1.1.1.1, 1.1.1.71), encoded by ssr:SALIVB_2019 or ene:ENT_01630 or ssah:HSISS4_01053 or ste:STER_0949 or seqi:A6J79_02320.
- Protein N-pros-phosphohistidine + ALPHA-D-GLUCOSE ⇌ Protein histidine + 6-O-phosphonato-alpha-D-glucopyranose in the cytosol. Protein-N(pai)-phosphohistidine:sugar N(pai)-phosphotransferase (EC 2.7.1.69), encoded by sie:SCIM_1566 or lde:LDBND_1701.
- Salicin + Protein N-pros-phosphohistidine ⇌ Salicin-6P + Protein histidine in the cytosol. Protein-N(pai)-phosphohistidine:sugar N(pai)-phosphotransferase (EC 2.7.1.69), encoded by lde:LDBND_1701.
- Ursin + Protein N-pros-phosphohistidine ⇌ Arbutin-6P + Protein histidine in the cytosol. Protein-N(pai)-phosphohistidine:sugar N(pai)-phosphotransferase (EC 2.7.1.69), encoded by lde:LDBND_1701.
- 6-O-phosphonato-alpha-D-glucopyranose ⇌ 6-O-phosphonato-beta-D-fructofuranose in the cytosol. RXN-6182 (EC 5.3.1.9), encoded by stf:Ssal_01987 or eio:H9L01_02140.
- 6-O-phosphonato-beta-D-fructofuranose + ATP ⇌ 1,6-di-O-phosphonato-beta-D-fructofuranose + ADP + H+ in the cytosol. 6-phosphofructokinase (EC 2.7.1.11), encoded by ssr:SALIVB_1192.
- 1,6-di-O-phosphonato-beta-D-fructofuranose ⇌ Glycerone-phosphate + Glyceraldehyde3-phosphate in the cytosol. 1,6-Diphosphofructose aldolase (EC 4.1.2.13), encoded by ssr:SALIVB_2030.
- Glyceraldehyde3-phosphate ⇌ Glycerone-phosphate in the cytosol. Triosephosphate Isomerase (EC 5.3.1.1), encoded by stf:Ssal_01675.
- H2O + NADP + Glyceraldehyde3-phosphate ⇌ NADPH + 2 H+ + 3-Phosphoglycerate in the cytosol. D-glyceraldehyde 3-phosphate:NADP+ oxidoreductase (EC 1.2.1.9), encoded by stc:str1263 or ssr:SALIVB_1283.
- 3-Phosphoglycerate + ATP ⇌ 1,3-Bisphospho-D-glycerate + ADP in the cytosol. 3-PGK (EC 2.7.2.3), encoded by dsd:GD606_04755 or ssr:SALIVB_1914.
- NAD + Phosphate + Glyceraldehyde3-phosphate ⇌ NADH + H+ + 1,3-Bisphospho-D-glycerate in the cytosol. 3-phosphoglyceraldehyde dehydrogenase (EC 1.2.1.12, 1.2.1.59), encoded by ssr:SALIVB_1917.
- 3-Phosphoglycerate ⇌ 2-Phospho-D-glycerate in the cytosol. 2-Phospho-D-glycerate 2,3-phosphomutase (EC 5.4.2.1, 5.4.2.11, 5.4.2.12), encoded by seqi:A6J79_07920 or ssah:HSISS4_00897 or ssa:SSA_0688.
- 2-Phospho-D-glycerate ⇌ H2O + Phosphoenolpyruvate in the cytosol. 14-3-2-protein (EC 4.2.1.11), encoded by seqi:A6J79_06150.
- ADP + Phosphoenolpyruvate + H+ ⇌ ATP + Pyruvate in the cytosol. ATP:pyruvate 2-O-phosphotransferase (EC 2.7.1.40), encoded by ssr:SALIVB_1191.
- Pyruvate + TPP + H+ → 2-Hydroxyethyl-ThPP + CO2 in the cytosol. pyruvate dehydrogenase E1 component alpha subunit (EC 1.2.4.1, 2.2.1.6, 4.1.1.1), encoded by seqi:A6J79_08000 or strs:SSAL8618_05735 or ssah:HSISS4_00911 or stj:SALIVA_1941 or ssah:HSISS4_01774.
- Lipoamide + 2-Hydroxyethyl-ThPP ⇌ TPP + S-Acetyldihydrolipoamide in the cytosol. 2-(alpha-Hydroxyethyl)thiamine diphosphate:lipoamide (EC 1.2.4.1), encoded by seqi:A6J79_08000 or ssah:HSISS4_00911.
- Acetyl-CoA + Dihydrolipoamide ⇌ CoA + S-Acetyldihydrolipoamide in the cytosol. DIHYDLIPACETRANS-RXN (EC 2.3.1.12), encoded by ssah:HSISS4_00913.
- L-Lactate + NAD ⇌ NADH + Pyruvate + H+ in the cytosol. (S)-Lactate:NAD+ oxidoreductase (EC 1.1.1.27), encoded by stj:SALIVA_0655 or ssr:SALIVB_0824.
- ATP + ALPHA-D-GLUCOSE ⇌ ADP + H+ + 6-O-phosphonato-alpha-D-glucopyranose in the cytosol. ATP:alpha-D-glucose 6-phosphotransferase (EC 2.7.1.1, 2.7.1.2), encoded by ssr:SALIVB_1305 or lam:LA2_04665 or lcr:LCRIS_00900.